AGORA2 Escherichia coli O104 H4 str Ec11 5603: Purine catabolism
Organism: Escherichia coli O104 H4 str Ec11 5603
17 reactions and 25 genes.

reaction | equation | compartment | EC | gene rule | PMID
5AIZCDC: 5aizc decarboxylase | 5-amino-1-(5-phospho-D-ribosyl)imidazole-4-carboxylate + H+ -> 5-amino-1-(5-phospho-D-ribosyl)imidazole + CO2 | cytosol | 4.1.1.21 | (BAE71_RS04385 and BAE71_RS04380) or BAE71_RS04380 or BAE71_RS04385 | -
5HISAH: 5-Hydroxyisourate amidohydrolase | 5-Hydroxyisourate + H2O <-> 5-Hydroxy-2-oxo-4-ureido-2,5-dihydro-1H-imidazole-5-carboxylate + H+ | cytosol | - | BAE71_RS08255 or WP_000126556.1 | -
ADA: Adenosine Deaminase | Adenosine + H2O + H+ -> Inosine + Ammonium | cytosol | 3.5.4.4 | WP_000567490.1 or BAE71_RS11470 | -
PUNP5: Purine-Nucleoside Phosphorylase (Inosine) | Inosine + phosphate <-> Hypoxanthine + alpha-D-Ribose 1-phosphate | cytosol | 2.4.2.1, 2.4.2.15 | BAE71_RS01560 or BAE71_RS16400 or (WP_000084573.1 or WP_000224877.1) | -
PUNP6: Purine-Nucleoside Phosphorylase (Deoxyinosine) | Deoxyinosine + phosphate <-> 2-Deoxy-D-ribose 1-phosphate + Hypoxanthine | cytosol | 2.4.2.1, 2.4.2.4 | BAE71_RS01560 or BAE71_RS16400 or (WP_000084573.1 or WP_000224877.1) | -
PUNP2: Purine-Nucleoside Phosphorylase (Deoxyadenosine) | 2-deoxyadenosine + phosphate <-> 2-Deoxy-D-ribose 1-phosphate + Adenine | cytosol | 2.4.2.1 | BAE71_RS01560 or BAE71_RS16400 or (WP_000224877.1 or WP_000084573.1) | -
PUNP4: Purine-Nucleoside Phosphorylase (Deoxyguanosine) | Deoxyguanosine + phosphate <-> 2-Deoxy-D-ribose 1-phosphate + Guanine | cytosol | 2.4.2.1, 2.4.2.4 | BAE71_RS01560 or BAE71_RS16400 or (WP_000084573.1 or WP_000224877.1) | -
GUAD: Guanine Deaminase | Guanine + H2O + H+ -> Ammonium + Xanthine | cytosol | 3.5.4.3 | (WP_001295158.1 or BAE71_RS18800) or (BAE71_RS11470 or WP_000567490.1) | -
XPPTr: Xanthine phosphoribosyltransferase, reversible | Diphosphate + Xanthosine 5-phosphate <-> 5-Phospho-alpha-D-ribose 1-diphosphate + Xanthine | cytosol | 2.4.2.22, 2.4.2.8 | BAE71_RS02290 or BAE71_RS02970 or WP_001291990.1 | -
r0502: Xanthine:NAD+ Oxidoreductase | H2O + NAD+ + Xanthine -> H+ + NADH + Urate | cytosol | 1.17.1.4 | BAE71_RS03190 or (BAE71_RS18720 and BAE71_RS18725 and BAE71_RS18715) | -
PUNP3: Purine-Nucleoside Phosphorylase (Guanosine) | Guanosine + phosphate <-> Guanine + alpha-D-Ribose 1-phosphate | cytosol | 2.4.2.1, 2.4.2.15 | BAE71_RS01560 or BAE71_RS16400 or (WP_000224877.1 or WP_000084573.1) | -
PNSDOPRT: Purine nucleoside:orthophosphate ribosyltransferase | Nebularine + phosphate <-> Purine + alpha-D-Ribose 1-phosphate | cytosol | - | WP_000084573.1 or WP_000224877.1 | -
ADNUC: adenosine hydrolase | Adenosine + H2O -> Adenine + D-ribose | cytosol | 3.2.2.8 | BAE71_RS15080 or BAE71_RS01805 | -
ALLTN: allantoinase | Allantoin + H2O -> allantoate + H+ | cytosol | 3.5.2.5 | BAE71_RS04330 | -
NTD11: 5-Nucleotidase (IMP) | H2O + IMP -> Inosine + phosphate | cytosol | 3.1.3.5, 3.1.3.99 | BAE71_RS04180 | -
URDGLYCD: ureidoglycolate dehydrogenase | NAD+ + (-)-Ureidoglycolate -> H+ + NADH + Oxalureate | cytosol | 1.1.1.154 | (BAE71_RS04355 or WP_000703879.1) or (BAE71_RS04355 or WP_000703879.1) | -
URDGLYCR: (S)-urdglyc[c]:nad[c]P+ oxidoreductase | NADP+ + (-)-Ureidoglycolate <-> H+ + NADPH + Oxalureate | cytosol | 1.1.1.154 | (WP_000703879.1 or BAE71_RS04355) or (BAE71_RS04355 or WP_000703879.1) | -

Genes: BAE71_RS04385, BAE71_RS04380, BAE71_RS08255, WP_000126556.1, WP_000567490.1, BAE71_RS11470, BAE71_RS15080, BAE71_RS01805, BAE71_RS04330, WP_001295158.1, BAE71_RS18800, BAE71_RS04180, WP_000084573.1, WP_000224877.1, BAE71_RS01560, BAE71_RS16400, BAE71_RS04355, WP_000703879.1, BAE71_RS02290, BAE71_RS02970, WP_001291990.1, BAE71_RS03190, BAE71_RS18720, BAE71_RS18725, BAE71_RS18715